Generated by homology with MetaCyc database (JunGeng/Microbiota-D3): L-isoleucine biosynthesis IV
Organism: Bacteroides caccae
3 reactions and 3 genes.

- 2-oxobutanoate + H+ + pyruvate => (S)-2-aceto-2-hydroxybutanoate + CO2 in the system. (S)-2-aceto-2-hydroxybutanoate synthase;acetohydroxybutanoate synthase;pyruvate:2-oxobutanoate acetaldehydetransferase (decarboxylating) (EC 2.2.1.6), encoded by WP_005678856.1.
- (S)-2-aceto-2-hydroxybutanoate + NADH-P-OR-NOP + H+ => (R)-2,3-dihydroxy-3-methylpentanoate + NAD(P)+ in the system. 2-aceto-2-hydroxy-butanoate:NADP+ oxidoreductase (isomerizing);2-aceto-2-hydroxy-butanoate isomeroreductase (EC 1.1.1.383), encoded by WP_005678860.1.
- (R)-2,3-dihydroxy-3-methylpentanoate => (S)-3-methyl-2-oxopentanoate + H2O in the system. 2,3-dihydroxy-3-methylvalerate hydro-lyase;(R)-2,3-dihydroxy-3-methylpentanoate dehydratase;dihydroxy-acid dehydratase (EC 4.2.1.9), encoded by WP_032855417.1.